Valine, leucine and isoleucine degradation - Arsenophonus apicola aApi_AU
KEGG pathway aapc00280
Organism: Arsenophonus apicola aApi_AU (Prokaryotes > Bacteria > Enterobacteria > Arsenophonus)
Genes are placed on KEGG's reference pathway by orthology. The organism may not use every step.
Only part of this genome's gene assignments is listed here.
Class: Metabolism > Amino acid metabolism

[Reactions]
  L-Leucine <=> 4-Methyl-2-oxopentanoate. L-Leucine + 2-Oxoglutarate <=> 4-Methyl-2-oxopentanoate + L-Glutamate (R01090, EC 2.6.1.42). Catalysed by branched-chain amino acid aminotransferase: QG404_01985.
  Enzyme N6-(dihydrolipoyl)lysine => Enzyme N6-(lipoyl)lysine. Enzyme N6-(dihydrolipoyl)lysine + NAD+ <=> Enzyme N6-(lipoyl)lysine + NADH + H+ (R07618, EC 1.8.1.4). Catalysed by dihydrolipoyl dehydrogenase: lpdA (QG404_05040).
  2-Methylbut-2-enoyl-CoA => (2S,3S)-3-Hydroxy-2-methylbutanoyl-CoA. (2S,3S)-3-Hydroxy-2-methylbutanoyl-CoA <=> 2-Methylbut-2-enoyl-CoA + H2O (R04204, EC 4.2.1.17). Catalysed by 3-hydroxyacyl-CoA dehydrogenase / enoyl-CoA hydratase / 3-hydroxybutyryl-CoA epimerase: fadJ (QG404_06110); 3-hydroxyacyl-CoA dehydrogenase / enoyl-CoA hydratase / 3-hydroxybutyryl-CoA epimerase / enoyl-CoA isomerase: fadB (QG404_12210).
  (2S,3S)-3-Hydroxy-2-methylbutanoyl-CoA <=> 2-Methylacetoacetyl-CoA. (2S,3S)-3-Hydroxy-2-methylbutanoyl-CoA + NAD+ <=> 2-Methylacetoacetyl-CoA + NADH + H+ (R04203, EC 1.1.1.35). Catalysed by 3-hydroxyacyl-CoA dehydrogenase / enoyl-CoA hydratase / 3-hydroxybutyryl-CoA epimerase: fadJ; 3-hydroxyacyl-CoA dehydrogenase / enoyl-CoA hydratase / 3-hydroxybutyryl-CoA epimerase / enoyl-CoA isomerase: fadB.
  2-Methylacetoacetyl-CoA => Propanoyl-CoA + Acetyl-CoA. Propanoyl-CoA + Acetyl-CoA <=> CoA + 2-Methylacetoacetyl-CoA (R00927, EC 2.3.1.16). Catalysed by acetyl-CoA acyltransferase: fadI (QG404_06105), fadA (QG404_12215).
  Acetyl-CoA <=> Acetoacetyl-CoA. 2 Acetyl-CoA <=> CoA + Acetoacetyl-CoA (R00238, EC 2.3.1.16). Catalysed by acetyl-CoA acyltransferase: fadI, fadA.
  2-Methylprop-2-enoyl-CoA => (S)-3-Hydroxyisobutyryl-CoA. 2-Methylprop-2-enoyl-CoA + H2O <=> (S)-3-Hydroxyisobutyryl-CoA (R04224, EC 4.2.1.17). Catalysed by 3-hydroxyacyl-CoA dehydrogenase / enoyl-CoA hydratase / 3-hydroxybutyryl-CoA epimerase: fadJ; 3-hydroxyacyl-CoA dehydrogenase / enoyl-CoA hydratase / 3-hydroxybutyryl-CoA epimerase / enoyl-CoA isomerase: fadB.
  3-Methylcrotonyl-CoA <=> 3-Hydroxyisovaleryl-CoA. 3-Hydroxyisovaleryl-CoA <=> 3-Methylcrotonyl-CoA + H2O (R04137, EC 4.2.1.17). Catalysed by 3-hydroxyacyl-CoA dehydrogenase / enoyl-CoA hydratase / 3-hydroxybutyryl-CoA epimerase: fadJ; 3-hydroxyacyl-CoA dehydrogenase / enoyl-CoA hydratase / 3-hydroxybutyryl-CoA epimerase / enoyl-CoA isomerase: fadB.
  L-Valine <=> 3-Methyl-2-oxobutanoic acid. L-Valine + 2-Oxoglutarate <=> 3-Methyl-2-oxobutanoic acid + L-Glutamate (R01214, EC 2.6.1.42). Catalysed by branched-chain amino acid aminotransferase: QG404_01985.
  L-Isoleucine <=> (S)-3-Methyl-2-oxopentanoic acid. L-Isoleucine + 2-Oxoglutarate <=> (S)-3-Methyl-2-oxopentanoic acid + L-Glutamate (R02199, EC 2.6.1.42). Catalysed by branched-chain amino acid aminotransferase: QG404_01985.
